NT5001 (franciscozorrilla/melanie_screen_GEMs): Vitamins and Cofactor Biosynthesis
Organism: an organism or community that the file does not name
4 reactions and 2 genes.
The model file names no subsystems; reactions are grouped by the subsystem or pathway that their identifiers have in BiGG, VMH, KEGG or MetaCyc, so a group may be only a fragment of its pathway.

reaction | equation | compartment | EC | gene rule | PMID
HMPK2: Hydroxymethylpyrimidine kinase (CTP) | 4-Amino-5-hydroxymethyl-2-methylpyrimidine + CTP -> 4-Amino-2-methyl-5-phosphomethylpyrimidine + CDP + H+ | cytosol | - | NZ_AP025240_1_3963 | -
HMPK3: Hydroxymethylpyrimidine kinase (UTP) | 4-Amino-5-hydroxymethyl-2-methylpyrimidine + UTP -> 4-Amino-2-methyl-5-phosphomethylpyrimidine + H+ + UDP | cytosol | - | NZ_AP025240_1_3963 | -
HMPK4: Hydroxymethylpyrimidine kinase (GTP) | 4-Amino-5-hydroxymethyl-2-methylpyrimidine + GTP -> 4-Amino-2-methyl-5-phosphomethylpyrimidine + GDP + H+ | cytosol | - | NZ_AP025240_1_3963 | -
PPNCL: Phosphopantothenate-cysteine ligase | D-4'-Phosphopantothenate + CTP + L-Cysteine -> N-((R)-4-Phosphopantothenoyl)-L-cysteine + CDP + H+ + Phosphate | cytosol | 6.3.2.5 | NZ_AP025240_1_2825 | -

Genes: NZ_AP025240_1_3963, NZ_AP025240_1_2825